Transport reactions in Homo sapiens (part 2 of 23)
Subsystem of blankName (saracardoso/Metabolic_Models), a genome-scale metabolic model of Homo sapiens. It holds 4034 reactions and 586 genes.

152. MAR04956
   2 chloride [extracellular] + K+ [extracellular] + Na+ [extracellular] => 2 chloride [cytosol] + K+ [cytosol] + Na+ [cytosol]
   Genes: SLC12A2 or SLC12A1
   Evidence: PMID 12739168, 8640224
   MetaNetX MNXR101968

153. MAR05990
   chloride [cytosol] + K+ [cytosol] => chloride [extracellular] + K+ [extracellular]
   Genes: SLC12A7 or SLC12A4 or SLC12A5 or SLC12A6
   Evidence: PMID 12739168, 8663127
   MetaNetX MNXR100930 Closed in the default model.

154. MAR05454
   chloride [extracellular] + 2 Na+ [extracellular] + taurine [extracellular] => chloride [cytosol] + 2 Na+ [cytosol] + taurine [cytosol]
   Genes: SLC6A6
   Evidence: PMID 12719981 Closed in the default model.

155. Betaine Transport by Bgt (MAR09873)
   betaine [extracellular] + chloride [extracellular] + Na+ [extracellular] <=> betaine [cytosol] + chloride [cytosol] + Na+ [cytosol]
   Genes: SLC6A12

156. MAR08890
   betaine [cytosol] => betaine [mitochondria]
   MetaNetX MNXR100317 Closed in the default model.

157. GABA Transport by Bgt (MAR09886)
   4-aminobutyrate [extracellular] + chloride [extracellular] + Na+ [extracellular] <=> 4-aminobutyrate [cytosol] + chloride [cytosol] + Na+ [cytosol]
   Genes: SLC6A12

158. MAR07738
   3 4-aminobutyrate [cytosol] + ATP [cytosol] + H2O [cytosol] => 3 4-aminobutyrate [extracellular] + ADP [cytosol] + H+ [cytosol] + Pi [cytosol]
   Genes: SLC32A1
   MetaNetX MNXR99916 Closed in the default model.

159. MAR04691
   4-aminobutyrate [extracellular] + 2 Na+ [extracellular] => 4-aminobutyrate [cytosol] + 2 Na+ [cytosol]
   Genes: SLC6A13 or SLC6A12 or SLC6A11 or SLC6A1 Closed in the default model.

160. MAR04692
   4-aminobutyrate [cytosol] <=> 4-aminobutyrate [mitochondria]
   MetaNetX MNXR94993

161. GABA Secretion via Secretory Vesicle (ATP Driven) (MAR01314)
   4-aminobutyrate [cytosol] + ATP [cytosol] + H2O [cytosol] => 4-aminobutyrate [extracellular] + ADP [cytosol] + H+ [cytosol] + Pi [cytosol]
   Genes: SLC32A1
   Evidence: PMID 12750892, 15383652
   MetaNetX MNXR99916 Closed in the default model.

162. MAR08354
   4-aminobutyrate [extracellular] + H+ [extracellular] => 4-aminobutyrate [cytosol] + H+ [cytosol]
   Genes: SLC36A1
   MetaNetX MNXR94994 Closed in the default model.

163. MAR09604
   4-aminobutyrate [extracellular] + 2 chloride [extracellular] + 3 Na+ [extracellular] => 4-aminobutyrate [cytosol] + 2 chloride [cytosol] + 3 Na+ [cytosol]
   Genes: SLC6A12 Closed in the default model.

164. 2-Methylbutyrylglycine Transport, Extracellular (MAR11450)
   chloride [cytosol] + 3 Na+ [cytosol] + 2-methylbutyrylglycine [cytosol] => chloride [extracellular] + 3 Na+ [extracellular] + 2-methylbutyrylglycine [extracellular]
   Genes: SLC6A5
   Evidence: PMID 16899062, 2345678, 15817498, 12719981 Closed in the default model.

165. MAR05455
   chloride [extracellular] + glycine [extracellular] + 2 Na+ [extracellular] => chloride [cytosol] + glycine [cytosol] + 2 Na+ [cytosol]
   Genes: SLC6A9 or SLC6A14
   Evidence: PMID 12719981 Closed in the default model.

166. 3-Methyl-Crotonyl-Glycine Transport, Extracellular (MAR11453)
   chloride [cytosol] + 3 Na+ [cytosol] + 3-methylcrotonoylglycine [cytosol] => chloride [extracellular] + 3 Na+ [extracellular] + 3-methylcrotonoylglycine [extracellular]
   Genes: SLC6A5
   Evidence: PMID 20649585, 12719981 Closed in the default model.

167. MAR05457
   chloride [extracellular] + glycine [extracellular] + 3 Na+ [extracellular] => chloride [cytosol] + glycine [cytosol] + 3 Na+ [cytosol]
   Genes: SLC6A5 Closed in the default model.

168. Isovalerylglycine Transport, Extracellular (MAR11456)
   chloride [cytosol] + 3 Na+ [cytosol] + isovalerylglycine [cytosol] <=> chloride [extracellular] + 3 Na+ [extracellular] + isovalerylglycine [extracellular]
   Genes: SLC6A5
   Evidence: PMID 20649585, 12719981

169. MAR06058
   chloride [extracellular] => chloride [cytosol]
   Genes: SLC26A7 or SLC26A9
   Evidence: PMID 12811560
   Rhea 29825, 29823; MetaNetX MNXR96797 Closed in the default model.

170. CLCFTRtm (MAR13077)
   chloride [cytosol] => chloride [mitochondria]
   Rhea 29826, 29823 Closed in the default model.

171. Chloride Hydroxide Mitochondrial Transport (MAR13027)
   hydroxide [cytosol] + chloride [mitochondria] => chloride [cytosol] + hydroxide [mitochondria] Closed in the default model.

172. MAR08747
   2 hydroxide [mitochondria] + thiamin-PP [cytosol] => 2 hydroxide [cytosol] + thiamin-PP [mitochondria]
   MetaNetX MNXR104824 Closed in the default model.

173. MAR06533
   2 chloride [extracellular] + hydroxide [cytosol] => 2 chloride [cytosol] + hydroxide [extracellular]
   Genes: SLC26A6 Closed in the default model.

174. MAR07682
   5-formyl-THF [cytosol] + hydroxide [extracellular] <=> 5-formyl-THF [extracellular] + hydroxide [cytosol]
   Genes: SLC19A1
   Evidence: PMID 9602167
   MetaNetX MNXR95074

175. 5-Formyltetrahydrofolate Transport via Anion Exchange (MAR00050)
   5-formyl-THF [extracellular] + H2O [cytosol] => 5-formyl-THF [cytosol] + H2O [extracellular]
   Genes: SLC19A1
   Evidence: PMID 11375437, 14770311
   MetaNetX MNXR95074 Closed in the default model.

176. MAR07685
   hydroxide [extracellular] + THF [cytosol] <=> hydroxide [cytosol] + THF [extracellular]
   Genes: SLC19A1
   Evidence: PMID 9602167
   MetaNetX MNXR104811

177. MAR07686
   hydroxide [cytosol] + thiamin-P [extracellular] => hydroxide [extracellular] + thiamin-P [cytosol]
   Genes: SLC19A1
   Evidence: PMID 9602167
   MetaNetX MNXR104822 Closed in the default model.

178. MAR07683
   5-methyl-THF [cytosol] + hydroxide [extracellular] => 5-methyl-THF [extracellular] + hydroxide [cytosol]
   Genes: SLC19A1
   Evidence: PMID 9602167
   MetaNetX MNXR95089 Closed in the default model.

179. MAR03916
   5-methyl-THF [cytosol] <=> 5-methyl-THF [extracellular]
   Genes: FOLR1 or FOLR3
   MetaNetX MNXR95088

180. 5-Methyltetrahydrofolate Transport via Anion Exchange (MAR00053)
   5-methyl-THF [extracellular] + H2O [cytosol] => 5-methyl-THF [cytosol] + H2O [extracellular]
   Genes: SLC19A1
   Evidence: PMID 11375437, 14770311
   MetaNetX MNXR95089 Closed in the default model.

181. MAR08745
   hydroxide [cytosol] + thiamin-P [mitochondria] => hydroxide [mitochondria] + thiamin-P [cytosol]
   MetaNetX MNXR104822 Closed in the default model.

182. Thiamine Monophosphate Transport, Mitochondrial (MAR01788)
   H2O [mitochondria] + thiamin-P [cytosol] => H2O [cytosol] + thiamin-P [mitochondria]
   Evidence: PMID 12014993, 9755848
   MetaNetX MNXR104822 Closed in the default model.

183. Hydroxyprogesterone Transport, Antiport (MAR11647)
   20alpha-hydroxy-4-pregnen-3-one [extracellular] + hydroxide [cytosol] => 20alpha-hydroxy-4-pregnen-3-one [cytosol] + hydroxide [extracellular]
   Genes: SLC19A1
   Evidence: PMID 17687501 Closed in the default model.

184. MAR07977
   20alpha-hydroxy-4-pregnen-3-one [cytosol] <=> 20alpha-hydroxy-4-pregnen-3-one [extracellular]
   MetaNetX MNXR95899

185. Hydroxyprogesterone Transport, Active (MAR11573)
   20alpha-hydroxy-4-pregnen-3-one [extracellular] + ATP [cytosol] + H2O [cytosol] + Na+ [extracellular] => 20alpha-hydroxy-4-pregnen-3-one [cytosol] + ADP [cytosol] + H+ [cytosol] + Na+ [cytosol] + Pi [cytosol]
   Evidence: PMID 14980004 Closed in the default model.

186. MAR07684
   folate [cytosol] + hydroxide [extracellular] => folate [extracellular] + hydroxide [cytosol]
   Genes: SLC19A1
   Evidence: PMID 9602167
   MetaNetX MNXR99613 Closed in the default model.

187. MAR05007
   folate [extracellular] => folate [cytosol]
   Genes: FOLR1 or FOLR3 or FOLR2
   Evidence: PMID 14739191, 14977409, 14998787, 16109384, 16171773, 16750224
   MetaNetX MNXR105408 Closed in the default model.

188. MAR05006
   folate [cytosol] => folate [mitochondria]
   Evidence: PMID 14739191, 14977409, 14998787, 16109384, 16171773, 16750224
   MetaNetX MNXR105408 Closed in the default model.

189. Folate Transport via Anion Antiport (MAR01047), EC 3.1.3.11
   folate [extracellular] + H2O [cytosol] <=> folate [cytosol] + H2O [extracellular]
   Genes: SLC19A1
   Evidence: PMID 11375437, 14770311
   MetaNetX MNXR99613

190. Folate Transport by ABCa11 (MAR09882)
   ATP [cytosol] + folate [cytosol] + H2O [cytosol] => ADP [cytosol] + folate [extracellular] + H+ [cytosol] + Pi [cytosol]
   Genes: ABCB4 or ABCC2 or ABCC1 or ABCC5 or ABCG2 or ABCC11 or ABCC4 Closed in the default model.

191. Transport of Folate (MAR06893)
   folate [extracellular] + H+ [extracellular] => folate [cytosol] + H+ [cytosol]
   Genes: SLC46A1
   Evidence: PMID 19762432
   MetaNetX MNXR99612 Closed in the default model.

192. Folate Transport by Oat1 (MAR09883)
   AKG [cytosol] + folate [extracellular] + Na+ [extracellular] => AKG [extracellular] + folate [cytosol] + Na+ [cytosol]
   Genes: SLC22A6 Closed in the default model.

193. Transport of Glutarate, Extracellular, Antiport (MAR11734)
   AKG [extracellular] + Glutarate [cytosol] => AKG [cytosol] + Glutarate [extracellular]
   Genes: SLC22A8 Closed in the default model.

194. MAR07797
   AKG [cytosol] => AKG [peroxisome]
   MetaNetX MNXR95663 Closed in the default model.

195. Transport by Oat1/Oat3 into Extracellular Space (MAR11811)
   AKG [cytosol] + 5-hydroxytryptophol [extracellular] <=> 5-hydroxytryptophol [cytosol] + AKG [extracellular]
   Genes: SLC22A8 or SLC22A6
   Evidence: PMID 14737013

196. Folate Transport by Oats (MAR09884)
   folate [extracellular] + sulfate [cytosol] => folate [cytosol] + sulfate [extracellular]
   Genes: SLC22A7 or SLC22A8 or SLC22A11 Closed in the default model.

197. MAR04946
   2 HCO3- [cytosol] + sulfate [extracellular] => 2 HCO3- [extracellular] + sulfate [cytosol]
   Genes: SLC26A3 or SLC26A8 or SLC26A1 or SLC26A7 or SLC26A2 or SLC26A9 or SLC26A11
   Evidence: PMID 12759755
   MetaNetX MNXR104463 Closed in the default model.

198. Transport of Phosphoenolpyruvate (MAR09112), EC 1.5.1.2
   HCO3- [extracellular] + PEP [cytosol] <=> HCO3- [cytosol] + PEP [extracellular]

199. MAR01900
   HCO3- [cytosol] + noradrenaline [extracellular] + S-glutathionyl-ethacrynic acid [cytosol] => HCO3- [extracellular] + noradrenaline [cytosol] + S-glutathionyl-ethacrynic acid [extracellular]
   Genes: SLC7A9 or SLCO1A2 or SLCO1B3
   Evidence: PMID 14579113
   MetaNetX MNXR106302 Closed in the default model.

200. Transport of Deoxycholate, Antiport with Bicarbonate (MAR10015)
   3alpha,12alpha-dihydroxy-5beta-cholanate [cytosol] + HCO3- [extracellular] <=> HCO3- [cytosol] + 3alpha,12alpha-dihydroxy-5beta-cholanate [extracellular]
   Evidence: PMID 9334206

201. MAR01901
   glutathionyl-leukotriene C4 [cytosol] + HCO3- [cytosol] + serotonin [extracellular] => glutathionyl-leukotriene C4 [extracellular] + HCO3- [extracellular] + serotonin [cytosol]
   Genes: SLC7A9 or SLCO1A2 or SLCO1B3
   Evidence: PMID 14579113
   MetaNetX MNXR106303 Closed in the default model.

202. Transport of Taurodeoxycholate, Antiport with Bicarbonate (MAR10021)
   HCO3- [extracellular] + taurodeoxycholate [cytosol] <=> HCO3- [cytosol] + taurodeoxycholate [extracellular]
   Evidence: PMID 9334206

203. MAR01902
   HCO3- [cytosol] + serotonin [extracellular] + S-glutathionyl-2-4-dinitrobenzene [cytosol] => HCO3- [extracellular] + serotonin [cytosol] + S-glutathionyl-2-4-dinitrobenzene [extracellular]
   Genes: SLC7A9 or SLCO1A2 or SLCO1B3
   Evidence: PMID 14579113
   MetaNetX MNXR106304 Closed in the default model.

204. Transport of 5Beta-Cholestane-3Alpha, 7Alpha, 12Alpha, 24S, 25-Pentol, Atiport with Bicarbonate (MAR10156)
   HCO3- [extracellular] + 5beta-cholestane-3alpha,7alpha,12alpha,24s,25-pentol [cytosol] => HCO3- [cytosol] + 5beta-cholestane-3alpha,7alpha,12alpha,24s,25-pentol [extracellular]
   Evidence: PMID 9334206 Closed in the default model.

205. MAR01903
   HCO3- [cytosol] + serotonin [extracellular] + S-glutathionyl-ethacrynic acid [cytosol] => HCO3- [extracellular] + serotonin [cytosol] + S-glutathionyl-ethacrynic acid [extracellular]
   Genes: SLC7A9 or SLCO1A2 or SLCO1B3
   Evidence: PMID 14579113
   MetaNetX MNXR106305 Closed in the default model.

206. Malonate Transport, Antiport with Bicarbonate (MAR10362)
   HCO3- [extracellular] + malonate [cytosol] => HCO3- [cytosol] + malonate [extracellular]
   Evidence: PMID 3627105 Closed in the default model.

207. MAR01904
   acetylcholine [extracellular] + glutathionyl-leukotriene C4 [cytosol] + HCO3- [cytosol] => acetylcholine [cytosol] + glutathionyl-leukotriene C4 [extracellular] + HCO3- [extracellular]
   Genes: SLC7A9 or SLCO1A2 or SLCO1B3
   Evidence: PMID 14579113
   MetaNetX MNXR106306 Closed in the default model.

208. MAR06245
   acetylcholine [cytosol] => acetylcholine [extracellular]
   Genes: SLC22A2 or SLC22A3 or SLC22A1
   Evidence: PMID 12883891
   MetaNetX MNXR95267 Closed in the default model.

209. MAR01905
   acetylcholine [extracellular] + HCO3- [cytosol] + S-glutathionyl-2-4-dinitrobenzene [cytosol] => acetylcholine [cytosol] + HCO3- [extracellular] + S-glutathionyl-2-4-dinitrobenzene [extracellular]
   Genes: SLC7A9 or SLCO1A2 or SLCO1B3
   Evidence: PMID 14579113
   MetaNetX MNXR106307 Closed in the default model.

210. MAR07681
   3 acetylcholine [cytosol] + 2 ATP [cytosol] + 2 H2O [cytosol] => 3 acetylcholine [extracellular] + 2 ADP [cytosol] + 2 H+ [cytosol] + 2 Pi [cytosol]
   Genes: SLC18A3
   MetaNetX MNXR95266 Closed in the default model.

211. MAR01906
   acetylcholine [extracellular] + HCO3- [cytosol] + S-glutathionyl-ethacrynic acid [cytosol] => acetylcholine [cytosol] + HCO3- [extracellular] + S-glutathionyl-ethacrynic acid [extracellular]
   Genes: SLC7A9 or SLCO1A2 or SLCO1B3
   Evidence: PMID 14579113
   MetaNetX MNXR106308 Closed in the default model.

212. MAR08363
   acetylcholine [cytosol] => acetylcholine [nucleus]
   MetaNetX MNXR95267 Closed in the default model.

213. Acetylcholine Secretion via Secretory Vesicle (ATP Driven) (MAR00058)
   acetylcholine [cytosol] + ATP [cytosol] + H2O [cytosol] => acetylcholine [extracellular] + ADP [cytosol] + H+ [cytosol] + Pi [cytosol]
   Genes: SLC18A3
   Evidence: PMID 12827358, 15383652
   MetaNetX MNXR95266 Closed in the default model.

214. MAR06216
   acetylcholine [extracellular] + GSH [cytosol] + HCO3- [cytosol] => acetylcholine [cytosol] + GSH [extracellular] + HCO3- [extracellular]
   Genes: SLCO1A2 and SLCO1B3
   Evidence: PMID 14579113
   MetaNetX MNXR106208 Closed in the default model.

215. Chenodeoxycholic acid 3-sulfate transport via bicarbonate countertransport (MAR12182)
   HCO3- [cytosol] + sulfochenodeoxycholate [extracellular] <=> HCO3- [extracellular] + sulfochenodeoxycholate [cytosol]
   Genes: SLCO1B3 or SLCO1B1
   Evidence: PMID 19131563

216. Ursodeoxycholic acid 3-sulfate transport via bicarbonate countertransport (MAR12304)
   HCO3- [cytosol] + Ursodeoxycholic acid 3-sulfate [extracellular] <=> HCO3- [extracellular] + Ursodeoxycholic acid 3-sulfate [cytosol]
   Genes: SLCO1B3 or SLCO1B1
   Evidence: PMID 19131563

217. Ursodeoxycholic acid transport via bicarbonate countertransport (MAR12306)
   HCO3- [cytosol] + ursodeoxycholate [extracellular] <=> HCO3- [extracellular] + ursodeoxycholate [cytosol]
   Genes: SLCO1B3 or SLCO1B1 or SLC51A or SLC51B
   Evidence: PMID 25210150, 26579438

218. Transport of Bile Acid, Ursodeoxycholate, Active Transport (MAR10453)
   ATP [cytosol] + H2O [cytosol] + ursodeoxycholate [cytosol] => ADP [cytosol] + H+ [cytosol] + Pi [cytosol] + ursodeoxycholate [extracellular]
   Genes: ABCC2 or ABCB11 or ABCC3 or ABCC4
   Evidence: PMID 19498215 Closed in the default model.

219. MAR06063
   GSH [cytosol] + HCO3- [cytosol] + ursodeoxycholate [extracellular] => GSH [extracellular] + HCO3- [extracellular] + ursodeoxycholate [cytosol]
   Genes: SLCO1A2 and SLCO1B3
   Evidence: PMID 11076394, 11076396, 14579113
   MetaNetX MNXR106043 Closed in the default model.

220. MAR06077
   glutathionyl-leukotriene C4 [cytosol] + HCO3- [cytosol] + ursodeoxycholate [extracellular] => glutathionyl-leukotriene C4 [extracellular] + HCO3- [extracellular] + ursodeoxycholate [cytosol]
   Genes: SLCO1A2 and SLCO1B3
   Evidence: PMID 11076394, 11076396, 14579113
   MetaNetX MNXR106072 Closed in the default model.

221. MAR06078
   HCO3- [cytosol] + S-glutathionyl-2-4-dinitrobenzene [cytosol] + ursodeoxycholate [extracellular] => HCO3- [extracellular] + S-glutathionyl-2-4-dinitrobenzene [extracellular] + ursodeoxycholate [cytosol]
   Genes: SLCO1A2 and SLCO1B3
   Evidence: PMID 11076394, 11076396, 14579113
   MetaNetX MNXR106073 Closed in the default model.

222. MAR06079
   HCO3- [cytosol] + S-glutathionyl-ethacrynic acid [cytosol] + ursodeoxycholate [extracellular] => HCO3- [extracellular] + S-glutathionyl-ethacrynic acid [extracellular] + ursodeoxycholate [cytosol]
   Genes: SLCO1A2 and SLCO1B3
   Evidence: PMID 11076394, 11076396, 14579113
   MetaNetX MNXR106074 Closed in the default model.

223. Ursodeoxycholic acid transport via sodium cotransport (MAR12307)
   2 Na+ [extracellular] + ursodeoxycholate [extracellular] => 2 Na+ [cytosol] + ursodeoxycholate [cytosol]
   Genes: SLC10A1 or SLC10A2
   Evidence: PMID 25210150, 26579438 Closed in the default model.

224. Ursodeoxycholic acid 3-sulfate ABC bile acid transporter (MAR12303)
   ATP [cytosol] + H2O [cytosol] + Ursodeoxycholic acid 3-sulfate [cytosol] => ADP [cytosol] + H+ [cytosol] + Pi [cytosol] + Ursodeoxycholic acid 3-sulfate [extracellular]
   Genes: ABCC2 or ABCC3 or ABCG2 or ABCC4
   Evidence: PMID 19131563, 25210150 Closed in the default model.

225. Transport of Bile Acid, Sulfochenodeoxycholate, Active Transport (MAR10454)
   ATP [cytosol] + H2O [cytosol] + sulfochenodeoxycholate [cytosol] => ADP [cytosol] + H+ [cytosol] + Pi [cytosol] + sulfochenodeoxycholate [extracellular]
   Genes: ABCC2 or ABCC3 or ABCG2 or ABCC4
   Evidence: PMID 19498215 Closed in the default model.

226. MAR05439
   2 Na+ [extracellular] + sulfochenodeoxycholate [extracellular] => 2 Na+ [cytosol] + sulfochenodeoxycholate [cytosol]
   Genes: SLC10A1 or SLC10A2
   Evidence: PMID 11076396, 11819755, 17404808, 6384004
   MetaNetX MNXR105485 Closed in the default model.

227. MAR06092
   glutathionyl-leukotriene C4 [cytosol] + HCO3- [cytosol] + sulfochenodeoxycholate [extracellular] => glutathionyl-leukotriene C4 [extracellular] + HCO3- [extracellular] + sulfochenodeoxycholate [cytosol]
   Genes: SLCO1A2 and SLCO1B3
   Evidence: PMID 11076394, 11076396, 14579113
   MetaNetX MNXR106087 Closed in the default model.

228. MAR06093
   HCO3- [cytosol] + S-glutathionyl-2-4-dinitrobenzene [cytosol] + sulfochenodeoxycholate [extracellular] => HCO3- [extracellular] + S-glutathionyl-2-4-dinitrobenzene [extracellular] + sulfochenodeoxycholate [cytosol]
   Genes: SLCO1A2 and SLCO1B3
   Evidence: PMID 11076394, 11076396, 14579113
   MetaNetX MNXR106088 Closed in the default model.

229. MAR06094
   HCO3- [cytosol] + S-glutathionyl-ethacrynic acid [cytosol] + sulfochenodeoxycholate [extracellular] => HCO3- [extracellular] + S-glutathionyl-ethacrynic acid [extracellular] + sulfochenodeoxycholate [cytosol]
   Genes: SLCO1A2 and SLCO1B3
   Evidence: PMID 11076394, 11076396, 14579113
   MetaNetX MNXR106089 Closed in the default model.

230. MAR01907
   dopamine [extracellular] + glutathionyl-leukotriene C4 [cytosol] + HCO3- [cytosol] => dopamine [cytosol] + glutathionyl-leukotriene C4 [extracellular] + HCO3- [extracellular]
   Genes: SLC7A9 or SLCO1A2 or SLCO1B3
   Evidence: PMID 14579113
   MetaNetX MNXR106309 Closed in the default model.

231. MAR06732
   dopamine [cytosol] => dopamine [extracellular]
   Genes: SLC22A2 or SLC22A3 or SLC29A4 or SLC22A1
   Evidence: PMID 12883891
   MetaNetX MNXR97758 Closed in the default model.

232. MAR01908
   dopamine [extracellular] + HCO3- [cytosol] + S-glutathionyl-2-4-dinitrobenzene [cytosol] => dopamine [cytosol] + HCO3- [extracellular] + S-glutathionyl-2-4-dinitrobenzene [extracellular]
   Genes: SLC7A9 or SLCO1A2 or SLCO1B3
   Evidence: PMID 14579113
   MetaNetX MNXR106310 Closed in the default model.

233. MAR07636
   2 ATP [cytosol] + 3 dopamine [cytosol] + 2 H2O [cytosol] => 2 ADP [cytosol] + 3 dopamine [extracellular] + 2 H+ [cytosol] + 2 Pi [cytosol]
   Genes: SLC18A1 or SLC18A2
   MetaNetX MNXR97756

234. MAR01909
   dopamine [extracellular] + HCO3- [cytosol] + S-glutathionyl-ethacrynic acid [cytosol] => dopamine [cytosol] + HCO3- [extracellular] + S-glutathionyl-ethacrynic acid [extracellular]
   Genes: SLC7A9 or SLCO1A2 or SLCO1B3
   Evidence: PMID 14579113
   MetaNetX MNXR106311 Closed in the default model.

235. Secretion of Dopamine via Secretory Vesicle (ATP Driven) (MAR00334), EC 2.1.1.6
   ATP [cytosol] + dopamine [cytosol] + H2O [cytosol] => ADP [cytosol] + dopamine [extracellular] + H+ [cytosol] + Pi [cytosol]
   Genes: SLC18A1 or SLC18A2
   Evidence: PMID 12827358, 15383652
   MetaNetX MNXR97756 Closed in the default model.

236. MAR06217
   dopamine [extracellular] + GSH [cytosol] + HCO3- [cytosol] => dopamine [cytosol] + GSH [extracellular] + HCO3- [extracellular]
   Genes: SLCO1A2 and SLCO1B3
   Evidence: PMID 14579113
   MetaNetX MNXR106209 Closed in the default model.

237. MAR06733
   dopamine [extracellular] + 2 Na+ [extracellular] => dopamine [cytosol] + 2 Na+ [cytosol]
   Genes: SLC6A2 or SLC6A3 Closed in the default model.

238. MAR09614
   dopamine [extracellular] + Na+ [extracellular] => dopamine [cytosol] + Na+ [cytosol]
   Genes: SLC6A3 Closed in the default model.

239. Dopa Transport by Ent4 (MAR09878)
   dopamine [extracellular] + H+ [extracellular] => dopamine [cytosol] + H+ [cytosol]
   Genes: SLC29A4 Closed in the default model.

240. MAR04433
   glutathionyl-leukotriene C4 [cytosol] + HCO3- [cytosol] + histamine [extracellular] => glutathionyl-leukotriene C4 [extracellular] + HCO3- [extracellular] + histamine [cytosol]
   Genes: SLCO1A2 and SLCO1B3
   Evidence: PMID 14579113
   MetaNetX MNXR106297 Closed in the default model.

241. MAR04999
   histamine [cytosol] => histamine [extracellular]
   Genes: SLC22A2 or SLC22A3 or SLC22A1
   Evidence: PMID 12883891
   MetaNetX MNXR100641 Closed in the default model.

242. MAR04434
   HCO3- [cytosol] + histamine [extracellular] + S-glutathionyl-2-4-dinitrobenzene [cytosol] => HCO3- [extracellular] + histamine [cytosol] + S-glutathionyl-2-4-dinitrobenzene [extracellular]
   Genes: SLCO1A2 and SLCO1B3
   Evidence: PMID 14579113
   MetaNetX MNXR106298 Closed in the default model.

243. MAR07633
   2 ATP [cytosol] + 2 H2O [cytosol] + 3 histamine [cytosol] => 2 ADP [cytosol] + 2 H+ [cytosol] + 3 histamine [extracellular] + 2 Pi [cytosol]
   Genes: SLC18A1 or SLC18A2
   MetaNetX MNXR100640

244. MAR04435
   HCO3- [cytosol] + histamine [extracellular] + S-glutathionyl-ethacrynic acid [cytosol] => HCO3- [extracellular] + histamine [cytosol] + S-glutathionyl-ethacrynic acid [extracellular]
   Genes: SLCO1A2 and SLCO1B3
   Evidence: PMID 14579113
   MetaNetX MNXR106299 Closed in the default model.

245. Histamine Secretion via Secretory Vesicle (ATP Driven) (MAR01442), EC 2.7.1.1
   ATP [cytosol] + H2O [cytosol] + histamine [cytosol] => ADP [cytosol] + H+ [cytosol] + histamine [extracellular] + Pi [cytosol]
   Genes: SLC18A1 or SLC18A2
   Evidence: PMID 12827358, 15383652
   MetaNetX MNXR100640 Closed in the default model.

246. MAR04436
   GSH [cytosol] + HCO3- [cytosol] + histamine [extracellular] => GSH [extracellular] + HCO3- [extracellular] + histamine [cytosol]
   Genes: SLCO1A2 and SLCO1B3
   Evidence: PMID 14579113
   MetaNetX MNXR106205 Closed in the default model.

247. S-Adenosyl-L-Methionine:Histamine N-Tele-Methyltransferase, Extracellular (MAR11777)
   histamine + SAM => H+ + SAH + N-methylhistamine  (extracellular)
   Genes: HNMT
   Evidence: PMID 12358773

248. MAR05432
   HCO3- [cytosol] + Na+ [cytosol] => HCO3- [extracellular] + Na+ [extracellular]
   Genes: SLC4A7
   MetaNetX MNXR100485 Closed in the default model.

249. MAR05448
   HCO3- [cytosol] + 2 Na+ [cytosol] => HCO3- [extracellular] + 2 Na+ [extracellular]
   Genes: SLC4A4 or SLC4A5
   Evidence: PMID 14722772
   MetaNetX MNXR100573 Closed in the default model.

250. MAR06061
   GSH [cytosol] + HCO3- [cytosol] + taurolithocholate [extracellular] => GSH [extracellular] + HCO3- [extracellular] + taurolithocholate [cytosol]
   Genes: SLCO1A2 and SLCO1B3
   Evidence: PMID 11076394, 11076396, 14579113
   MetaNetX MNXR106041 Closed in the default model.

251. Transprot of Taurolithocholate, Peroxisomal (MAR11365)
   taurolithocholate [cytosol] <=> taurolithocholate [peroxisome]

252. MAR06062
   glycolithocholate [extracellular] + GSH [cytosol] + HCO3- [cytosol] => glycolithocholate [cytosol] + GSH [extracellular] + HCO3- [extracellular]
   Genes: SLCO1A2 and SLCO1B3
   Evidence: PMID 11076394, 11076396, 14579113
   MetaNetX MNXR106042 Closed in the default model.

253. MAR06064
   GSH [cytosol] + HCO3- [cytosol] + tauroursodeoxycholate [extracellular] => GSH [extracellular] + HCO3- [extracellular] + tauroursodeoxycholate [cytosol]
   Genes: SLCO1A2 and SLCO1B3
   Evidence: PMID 11076394, 11076396, 14579113
   MetaNetX MNXR106044 Closed in the default model.

254. MAR06065
   glycoursodeoxycholate [extracellular] + GSH [cytosol] + HCO3- [cytosol] => glycoursodeoxycholate [cytosol] + GSH [extracellular] + HCO3- [extracellular]
   Genes: SLCO1A2 and SLCO1B3
   Evidence: PMID 11076394, 11076396, 14579113
   MetaNetX MNXR106045 Closed in the default model.

255. MAR06066
   GSH [cytosol] + HCO3- [cytosol] + sulfoglycolithocholate [extracellular] => GSH [extracellular] + HCO3- [extracellular] + sulfoglycolithocholate [cytosol]
   Genes: SLCO1A2 and SLCO1B3
   Evidence: PMID 11076394, 11076396, 14579113
   MetaNetX MNXR106046 Closed in the default model.

256. MAR06067
   GSH [cytosol] + HCO3- [cytosol] + sulfotaurolithocholate [extracellular] => GSH [extracellular] + HCO3- [extracellular] + sulfotaurolithocholate [cytosol]
   Genes: SLCO1A2 and SLCO1B3
   Evidence: PMID 11076394, 11076396, 14579113
   MetaNetX MNXR106047 Closed in the default model.

257. MAR06392
   ATP [cytosol] + H2O [cytosol] + sulfotaurolithocholate [cytosol] => ADP [cytosol] + H+ [cytosol] + Pi [cytosol] + sulfotaurolithocholate [extracellular]
   Genes: ABCC1
   Evidence: PMID 17404808
   MetaNetX MNXR106316 Closed in the default model.

258. MAR06089
   glutathionyl-leukotriene C4 [cytosol] + HCO3- [cytosol] + sulfotaurolithocholate [extracellular] => glutathionyl-leukotriene C4 [extracellular] + HCO3- [extracellular] + sulfotaurolithocholate [cytosol]
   Genes: SLCO1A2 and SLCO1B3
   Evidence: PMID 11076394, 11076396, 14579113
   MetaNetX MNXR106084 Closed in the default model.

259. MAR06091
   HCO3- [cytosol] + S-glutathionyl-ethacrynic acid [cytosol] + sulfotaurolithocholate [extracellular] => HCO3- [extracellular] + S-glutathionyl-ethacrynic acid [extracellular] + sulfotaurolithocholate [cytosol]
   Genes: SLCO1A2 and SLCO1B3
   Evidence: PMID 11076394, 11076396, 14579113
   MetaNetX MNXR106086 Closed in the default model.

260. MAR09621
   Na+ [extracellular] + sulfotaurolithocholate [extracellular] => Na+ [cytosol] + sulfotaurolithocholate [cytosol]
   Genes: SLC10A6

261. MAR06071
   glutathionyl-leukotriene C4 [cytosol] + HCO3- [cytosol] + taurolithocholate [extracellular] => glutathionyl-leukotriene C4 [extracellular] + HCO3- [extracellular] + taurolithocholate [cytosol]
   Genes: SLCO1A2 and SLCO1B3
   Evidence: PMID 11076394, 11076396, 14579113
   MetaNetX MNXR106066 Closed in the default model.

262. MAR06073
   HCO3- [cytosol] + S-glutathionyl-ethacrynic acid [cytosol] + taurolithocholate [extracellular] => HCO3- [extracellular] + S-glutathionyl-ethacrynic acid [extracellular] + taurolithocholate [cytosol]
   Genes: SLCO1A2 and SLCO1B3
   Evidence: PMID 11076394, 11076396, 14579113
   MetaNetX MNXR106068 Closed in the default model.

263. MAR06075
   glycolithocholate [extracellular] + HCO3- [cytosol] + S-glutathionyl-2-4-dinitrobenzene [cytosol] => glycolithocholate [cytosol] + HCO3- [extracellular] + S-glutathionyl-2-4-dinitrobenzene [extracellular]
   Genes: SLCO1A2 and SLCO1B3
   Evidence: PMID 11076394, 11076396, 14579113
   MetaNetX MNXR106070 Closed in the default model.

264. MAR06076
   glycolithocholate [extracellular] + HCO3- [cytosol] + S-glutathionyl-ethacrynic acid [cytosol] => glycolithocholate [cytosol] + HCO3- [extracellular] + S-glutathionyl-ethacrynic acid [extracellular]
   Genes: SLCO1A2 and SLCO1B3
   Evidence: PMID 11076394, 11076396, 14579113
   MetaNetX MNXR106071 Closed in the default model.

265. MAR06080
   glutathionyl-leukotriene C4 [cytosol] + HCO3- [cytosol] + tauroursodeoxycholate [extracellular] => glutathionyl-leukotriene C4 [extracellular] + HCO3- [extracellular] + tauroursodeoxycholate [cytosol]
   Genes: SLCO1A2 and SLCO1B3
   Evidence: PMID 11076394, 11076396, 14579113
   MetaNetX MNXR106075 Closed in the default model.

266. MAR06082
   HCO3- [cytosol] + S-glutathionyl-ethacrynic acid [cytosol] + tauroursodeoxycholate [extracellular] => HCO3- [extracellular] + S-glutathionyl-ethacrynic acid [extracellular] + tauroursodeoxycholate [cytosol]
   Genes: SLCO1A2 and SLCO1B3
   Evidence: PMID 11076394, 11076396, 14579113
   MetaNetX MNXR106077 Closed in the default model.

267. MAR06083
   glutathionyl-leukotriene C4 [cytosol] + glycoursodeoxycholate [extracellular] + HCO3- [cytosol] => glutathionyl-leukotriene C4 [extracellular] + glycoursodeoxycholate [cytosol] + HCO3- [extracellular]
   Genes: SLCO1A2 and SLCO1B3
   Evidence: PMID 11076394, 11076396, 14579113
   MetaNetX MNXR106078 Closed in the default model.

268. MAR06085
   glycoursodeoxycholate [extracellular] + HCO3- [cytosol] + S-glutathionyl-ethacrynic acid [cytosol] => glycoursodeoxycholate [cytosol] + HCO3- [extracellular] + S-glutathionyl-ethacrynic acid [extracellular]
   Genes: SLCO1A2 and SLCO1B3
   Evidence: PMID 11076394, 11076396, 14579113
   MetaNetX MNXR106080 Closed in the default model.

269. MAR06086
   glutathionyl-leukotriene C4 [cytosol] + HCO3- [cytosol] + sulfoglycolithocholate [extracellular] => glutathionyl-leukotriene C4 [extracellular] + HCO3- [extracellular] + sulfoglycolithocholate [cytosol]
   Genes: SLCO1A2 and SLCO1B3
   Evidence: PMID 11076394, 11076396, 14579113
   MetaNetX MNXR106081 Closed in the default model.

270. MAR06088
   HCO3- [cytosol] + S-glutathionyl-ethacrynic acid [cytosol] + sulfoglycolithocholate [extracellular] => HCO3- [extracellular] + S-glutathionyl-ethacrynic acid [extracellular] + sulfoglycolithocholate [cytosol]
   Genes: SLCO1A2 and SLCO1B3
   Evidence: PMID 11076394, 11076396, 14579113
   MetaNetX MNXR106083 Closed in the default model.

271. MAR06096
   HCO3- [cytosol] + thyroxine [extracellular] => HCO3- [extracellular] + thyroxine [cytosol]
   Genes: SLCO1A2 or SLCO4A1 or SLCO1B1 or SLCO1C1
   MetaNetX MNXR104855 Closed in the default model.

272. MAR06055
   thyroxine [cytosol] => thyroxine [extracellular]
   Genes: SLCO4A1 or SLCO1B1 or SLCO1C1 or SLC16A2 or SLCO3A1
   Evidence: PMID 12883891, 12856180, 11023036, 1554704, 18021224, 4553030, 793184, 8725559, 8781017, 12739169
   MetaNetX MNXR104856 Closed in the default model.

273. MAR06097
   GSH [cytosol] + HCO3- [cytosol] + thyroxine [extracellular] => GSH [extracellular] + HCO3- [extracellular] + thyroxine [cytosol]
   Genes: SLCO1A2 and SLCO1B3
   Evidence: PMID 11076394, 11076396, 14579113
   MetaNetX MNXR106091 Closed in the default model.

274. MAR06111
   glutathionyl-leukotriene C4 [cytosol] + HCO3- [cytosol] + thyroxine [extracellular] => glutathionyl-leukotriene C4 [extracellular] + HCO3- [extracellular] + thyroxine [cytosol]
   Genes: SLCO1A2 and SLCO1B3
   Evidence: PMID 14579113, 11076396
   MetaNetX MNXR106103 Closed in the default model.

275. MAR06113
   HCO3- [cytosol] + S-glutathionyl-ethacrynic acid [cytosol] + thyroxine [extracellular] => HCO3- [extracellular] + S-glutathionyl-ethacrynic acid [extracellular] + thyroxine [cytosol]
   Genes: SLCO1A2 and SLCO1B3
   Evidence: PMID 14579113, 11076396
   MetaNetX MNXR106105 Closed in the default model.

276. MAR06098
   HCO3- [cytosol] + triiodothyronine [extracellular] => HCO3- [extracellular] + triiodothyronine [cytosol]
   Genes: SLCO1A2 or SLCO4A1 or SLCO1B3 or SLCO1B1 or SLCO1C1
   MetaNetX MNXR104938 Closed in the default model.

277. MAR06056
   triiodothyronine [cytosol] => triiodothyronine [extracellular]
   Genes: SLC16A2
   Evidence: PMID 12883891, 12856180, 11023036, 1554704, 18021224, 4553030, 793184, 8725559, 8781017, 12739169
   MetaNetX MNXR104939 Closed in the default model.

278. MAR06114
   glutathionyl-leukotriene C4 [cytosol] + HCO3- [cytosol] + triiodothyronine [extracellular] => glutathionyl-leukotriene C4 [extracellular] + HCO3- [extracellular] + triiodothyronine [cytosol]
   Genes: SLCO1A2 and SLCO1B3
   Evidence: PMID 14579113, 11076396
   MetaNetX MNXR106106 Closed in the default model.

279. MAR06797
   triiodothyronine [cytosol] => triiodothyronine [endoplasmic reticulum] Closed in the default model.

280. MAR06115
   HCO3- [cytosol] + S-glutathionyl-2-4-dinitrobenzene [cytosol] + triiodothyronine [extracellular] => HCO3- [extracellular] + S-glutathionyl-2-4-dinitrobenzene [extracellular] + triiodothyronine [cytosol]
   Genes: SLCO1A2 and SLCO1B3
   Evidence: PMID 14579113, 11076396
   MetaNetX MNXR106107 Closed in the default model.

281. MAR06116
   HCO3- [cytosol] + S-glutathionyl-ethacrynic acid [cytosol] + triiodothyronine [extracellular] => HCO3- [extracellular] + S-glutathionyl-ethacrynic acid [extracellular] + triiodothyronine [cytosol]
   Genes: SLCO1A2 and SLCO1B3
   Evidence: PMID 14579113, 11076396
   MetaNetX MNXR106108 Closed in the default model.

282. MAR06100
   GSH [cytosol] + HCO3- [cytosol] + reverse triiodthyronine [extracellular] => GSH [extracellular] + HCO3- [extracellular] + reverse triiodthyronine [cytosol]
   Genes: SLCO1A2 and SLCO1B3
   Evidence: PMID 11076394, 11076396, 14579113
   MetaNetX MNXR106093 Closed in the default model.

283. MAR06257
   reverse triiodthyronine [cytosol] <=> reverse triiodthyronine [extracellular]
   Genes: SLCO4A1 or SLCO1B1 or SLCO1C1
   Evidence: PMID 12883891, 12856180, 11023036, 1554704, 18021224, 4553030, 793184, 8725559, 8781017, 12739169
   MetaNetX MNXR106237

284. MAR06117
   glutathionyl-leukotriene C4 [cytosol] + HCO3- [cytosol] + reverse triiodthyronine [extracellular] => glutathionyl-leukotriene C4 [extracellular] + HCO3- [extracellular] + reverse triiodthyronine [cytosol]
   Genes: SLCO1A2 and SLCO1B3
   Evidence: PMID 14579113, 11076396
   MetaNetX MNXR106109 Closed in the default model.

285. MAR06118
   HCO3- [cytosol] + reverse triiodthyronine [extracellular] + S-glutathionyl-2-4-dinitrobenzene [cytosol] => HCO3- [extracellular] + reverse triiodthyronine [cytosol] + S-glutathionyl-2-4-dinitrobenzene [extracellular]
   Genes: SLCO1A2 and SLCO1B3
   Evidence: PMID 14579113, 11076396
   MetaNetX MNXR106110 Closed in the default model.

286. MAR06119
   HCO3- [cytosol] + reverse triiodthyronine [extracellular] + S-glutathionyl-ethacrynic acid [cytosol] => HCO3- [extracellular] + reverse triiodthyronine [cytosol] + S-glutathionyl-ethacrynic acid [extracellular]
   Genes: SLCO1A2 and SLCO1B3
   Evidence: PMID 14579113, 11076396
   MetaNetX MNXR106111 Closed in the default model.

287. MAR06101
   HCO3- [cytosol] + prostaglandin E2 [extracellular] => HCO3- [extracellular] + prostaglandin E2 [cytosol]
   Genes: SLCO1A2 or SLCO4A1 or SLCO2A1 or SLCO3A1
   MetaNetX MNXR103201 Closed in the default model.

288. MAR08935
   ATP [cytosol] + H2O [cytosol] + prostaglandin E2 [cytosol] => ADP [cytosol] + H+ [cytosol] + Pi [cytosol] + prostaglandin E2 [extracellular]
   Genes: ABCC4
   MetaNetX MNXR103203 Closed in the default model.

289. MAR06102
   GSH [cytosol] + HCO3- [cytosol] + prostaglandin E2 [extracellular] => GSH [extracellular] + HCO3- [extracellular] + prostaglandin E2 [cytosol]
   Genes: SLCO1A2 and SLCO1B3
   Evidence: PMID 11076394, 11076396, 14579113
   MetaNetX MNXR106094 Closed in the default model.

290. Transport of Prostaglandin E2, Endoplasmatic Reticulum (MAR11366), EC 6.2.1.2
   prostaglandin E2 [endoplasmic reticulum] <=> prostaglandin E2 [cytosol]
   Rhea 50987, 50984

291. MAR06120
   glutathionyl-leukotriene C4 [cytosol] + HCO3- [cytosol] + prostaglandin E2 [extracellular] => glutathionyl-leukotriene C4 [extracellular] + HCO3- [extracellular] + prostaglandin E2 [cytosol]
   Genes: SLCO1A2 and SLCO1B3
   Evidence: PMID 14579113, 11076396
   MetaNetX MNXR106112 Closed in the default model.

292. MAR06121
   HCO3- [cytosol] + prostaglandin E2 [extracellular] + S-glutathionyl-2-4-dinitrobenzene [cytosol] => HCO3- [extracellular] + prostaglandin E2 [cytosol] + S-glutathionyl-2-4-dinitrobenzene [extracellular]
   Genes: SLCO1A2 and SLCO1B3
   Evidence: PMID 14579113, 11076396
   MetaNetX MNXR106113 Closed in the default model.

293. MAR06122
   HCO3- [cytosol] + prostaglandin E2 [extracellular] + S-glutathionyl-ethacrynic acid [cytosol] => HCO3- [extracellular] + prostaglandin E2 [cytosol] + S-glutathionyl-ethacrynic acid [extracellular]
   Genes: SLCO1A2 and SLCO1B3
   Evidence: PMID 14579113, 11076396
   MetaNetX MNXR106114 Closed in the default model.